One subsystem of EMBL GEMs Streptomyces paucisporeus CGMCC 4 2025, a genome-scale metabolic model of Streptomyces paucisporeus CGMCC 4 2025: 11 reactions and 9 genes.
The model file names no subsystems; reactions are grouped by the subsystem or pathway that their identifiers have in BiGG, VMH, KEGG or MetaCyc, so a group may be only a fragment of its pathway.

- Allantoin + H2O -> Allantoate + H+ in the cytosol. Allantoinase (EC 3.5.2.5), encoded by WP_073500208.1.
- CO2 + 5,10-Methylenetetrahydrofolate + NADH + Ammonium -> Glycine + NAD+ + 5,6,7,8-Tetrahydrofolate in the cytosol. GLYCL 2 (EC 2.1.2.10), encoded by WP_073500496.1.
- CO2 + H2O <-> Carbonic acid in the cytosol. Carboxylic acid dissociation, encoded by WP_079190288.1.
- Ubiquinol-8 [cytosol] + Nitrate [periplasm] -> Ubiquinone-8 [cytosol] + H2O [periplasm] + Nitrite [periplasm]. Nitrate reductase (Ubiquinol-8), no gene assigned.
- 3 Ubiquinol-8 [cytosol] + 2 H+ [periplasm] + Nitrite [periplasm] -> 3 Ubiquinone-8 [cytosol] + 2 H2O [periplasm] + Ammonium [periplasm]. Nitrite Reductase (Ubiquinole-8, periplasm), no gene assigned.
- NADH + 2 Nitric oxide + 2 O2 -> H+ + NAD+ + 2 Nitrate in the cytosol. Nitric oxide dioxygenase (EC 1.14.12.17), encoded by WP_073496954.1 or WP_073502799.1.
- 2 H+ + Nitrate + 2 Reduced ferredoxin -> H2O + Nitrite + 2 Oxidized ferredoxin in the cytosol. Ferredoxin-nitrate reductase (EC 1.7.7.2), encoded by WP_073495471.1.
- 4 H+ + 3 NADH + Nitrite -> H2O + 3 NAD+ + Ammonium hydroxide in the cytosol. Nitrite reductase (NADH), encoded by WP_073494138.1 and WP_073494140.1 and WP_073500504.1.
- 4 H+ + 3 NADPH + Nitrite -> H2O + 3 NADP+ + Ammonium hydroxide in the cytosol. Nitrite reductase (NADPH) (EC 1.7.1.4), encoded by WP_073494138.1 and WP_073494140.1 and WP_073500504.1.
- NADPH + 2 Nitric oxide + 2 O2 -> H+ + NADP+ + 2 Nitrate in the cytosol. Nitric oxide dioxygenase (EC 1.14.12.17), encoded by WP_073496954.1 or WP_073502799.1.
- 2 H+ + H2O + (-)-Ureidoglycolate -> CO2 + Glyoxylate + 2 Ammonium in the cytosol. Ureidoglycolate hydrolase (EC 3.5.3.19), no gene assigned.

Subsystem: Nitrogen metabolism